One subsystem of AGORA2 Staphylococcus epidermidis RP62A, a genome-scale metabolic model of Staphylococcus epidermidis RP62A, version 2.01: 6 reactions and 12 genes.

- H2O + Lactose 6-phosphate <-> 6-Phospho-D-galactose + beta D-glucose in the cytosol. 6-phospho-beta-galactosidase (EC 3.2.1.85), encoded by lacG or SERP_RS08980.
- 6-Phospho-D-galactose <-> D-Tagatose 6-phosphate in the cytosol. galactose-6-phosphate isomerase (EC 5.3.1.26), encoded by SERP_RS09010 or SERP_RS09005.
- 2-Dehydro-3-deoxy-D-galactonate 6-phosphate <-> Glyceraldehyde 3-phosphate + Pyruvate in the cytosol. 2-dehydro-3-deoxy-6-phosphogalactonate aldolase (EC 4.1.2.21), encoded by SERP_RS00885 or folB or WP_000438836.1 or EQW00_RS00720.
- D-Tagatose 1,6-biphosphate <-> Dihydroxyacetone phosphate + Glyceraldehyde 3-phosphate in the cytosol. Tagatose-bisphosphate aldolase (EC 4.1.2.40), encoded by SERP_RS08995.
- D-Glucose 1-phosphate + H+ + UTP <-> Diphosphate + UDPglucose in the cytosol. UTP-Glucose-1-Phosphate Uridylyltransferase (EC 2.7.7.9), encoded by SERP_RS10230 or WP_001831553.1.
- UDPglucose <-> UDP-D-galactose(2-) in the cytosol. UDPglucose 4-Epimerase (EC 5.1.3.2), encoded by EQW00_RS11050.

Subsystem: Galactose metabolism